AGORA2 Porphyromonadaceae nov ERR2221374: ROS detoxification
Organism: Porphyromonadaceae nov ERR2221374
3 reactions and 7 genes.
Reactions are grouped by the subsystem they have in other AGORA2 strains.

reaction | equation | compartment | EC | gene rule | PMID
SPODM: Superoxide Dismutase | 2 H+ + 2 superoxide → Hydrogen peroxide + O2 | cytoplasm | 1.15.1.1 | ERR2221374.contigs.RAST.CDS.1141 or ERR2221374.contigs.RAST.CDS.2941 or ERR2221374.contigs.RAST.CDS.1807 | -
THIORDXi: hydrogen peroxide reductase (thioredoxin) | Hydrogen peroxide + Reduced thioredoxin → 2 H2O + Oxidized thioredoxin | cytoplasm | 1.11.1.7 | ERR2221374.contigs.RAST.CDS.874 or ERR2221374.contigs.RAST.CDS.2758 or ERR2221374.contigs.RAST.CDS.1292 | -
r0010: Hydrogen-Peroxide:Hydrogen-Peroxide Oxidoreductase Ec:1.11.1.6 | 2 Hydrogen peroxide → 2 H2O + O2 | cytoplasm | 1.11.1.6 | ERR2221374.contigs.RAST.CDS.3387 | -